One subsystem of blankName (saracardoso/Metabolic_Models), a genome-scale metabolic model of Homo sapiens: 12 reactions and 9 genes.

1. MAR07128, EC 2.7.7.4
   ATP + H+ + selenate -> adenylylselenate + PPi  (cytosol)
   Genes: PAPSS1 or PAPSS2

2. MAR07129, EC 2.7.1.25
   adenylylselenate + ATP -> 3-phosphoadenylylselenate + ADP + H+  (cytosol)
   Genes: PAPSS1 or PAPSS2

3. MAR07130
   3-phosphoadenylylselenate + NADPH -> H+ + NADP+ + PAP + selenite  (cytosol)

4. MAR07131, EC 1.8.1.9
   4 H+ + 3 NADPH + selenite <-> 3 H2O + 3 NADP+ + selenide  (cytosol)
   Genes: TXNRD2 or TXNRD3 or TXNRD1

5. MAR07133, EC 4.4.1.16
   alanine + H+ + pyridoxal-phosphate + selenide <-> pyridoxine-phosphate + selenocysteine  (cytosol)
   Genes: SCLY

6. MAR07140, EC 2.1.1.9
   H+ + SAH + se-methyl-L-selenocysteine <-> SAM + selenocysteine  (cytosol)

7. MAR07137, EC 4.4.1.1
   H2O + selenomethionine <-> 2-oxobutyrate + H+ + methaneselenol + NH3  (cytosol)
   Genes: CTH

8. MAR07141, EC 4.4.1.16
   H2O + se-methyl-L-selenocysteine -> H+ + methaneselenol + NH3 + pyruvate  (cytosol)
   Genes: SCLY

9. MAR07647, EC 1.4.3.3
   D-alanine + H2O + O2 -> H+ + H2O2 + NH3 + pyruvate  (peroxisome)
   Genes: DAO Closed in the default model.

10. MAR08689, EC 1.4.3.3
   D-arginine + H2O + O2 -> 5-guanidino-2-oxopentanoate + H+ + H2O2 + NH3  (peroxisome)
   Genes: DAO

11. MAR08690, EC 1.4.3.3
   D-ornithine + H2O + O2 -> 5-amino-2-oxopentanoic acid + H+ + H2O2 + NH3  (peroxisome)
   Genes: DAO

12. MAR13083
   H+ + hypotaurine + NADH + O2 -> H2O + NAD+ + taurine  (cytosol)
   Genes: FMO1
   Evidence: PMID 32156684

Genes: PAPSS1, PAPSS2, TXNRD2, TXNRD3, TXNRD1, SCLY, CTH, DAO, FMO1

Subsystem: Metabolism of other amino acids